iRJ1321_auto (svooss/iSO1949_N_oceanica-GEM): Lipid metabolism: Fatty acid degradation
Organism: an organism or community that the file does not name
15 reactions and 25 genes.

1. medium-chain acyl-CoA dehydrogenase (NanoG0806), EC 1.3.8.7
   decanoyl-CoA + Electron-transfer flavoprotein ⇌ Reduced electron-transfer flavoprotein + (2E)-Decenoyl-CoA  (cytoplasm)
   Genes: Naga_100081g20 or Naga_100077g15 or Naga_100407g1 or Naga_100002g172 or Naga_100017g26 or Naga_100050g13 or Naga_100096g20

2. short-chain-enoyl-CoA hydratase (NanoG0808), EC 4.2.1.150
   (S)-3-Hydroxybutanoyl-CoA ⇌ H2O + Crotonyl-CoA  (mitochondrion)
   Genes: Naga_100006g32 or Naga_100006g36 or Naga_100001g38 or Naga_100268g10 or Naga_100196g7 or Naga_100113g7 or Naga_100034g21 or Naga_100220g12 or Naga_100466g3

3. short-chain acyl-CoA dehydrogenase (NanoG0813), EC 1.3.8.1
   Reduced electron-transfer flavoprotein + Crotonyl-CoA → Electron-transfer flavoprotein + Butanoyl-CoA  (mitochondrion)
   Genes: Naga_100707g2 or Naga_100096g20 or Naga_100407g1

4. medium-chain acyl-CoA dehydrogenase (NanoG0807), EC 1.3.8.7
   Electron-transfer flavoprotein + decanoyl-CoA ⇌ Reduced electron-transfer flavoprotein + (2E)-Decenoyl-CoA  (mitochondrion)
   Genes: Naga_100081g20 or Naga_100077g15 or Naga_100407g1 or Naga_100002g172 or Naga_100017g26 or Naga_100050g13 or Naga_100096g20

5. 3-hydroxyacyl-coa dehydrogenase (NanoG0809), EC 1.1.1.35
   NAD+ + (S)-3-Hydroxybutanoyl-CoA ⇌ H+ + Reduced nicotinamide adenine dinucleotide + Acetoacetyl coenzyme A  (cytoplasm)
   Genes: Naga_100268g10 or Naga_100078g17 or Naga_100116g18 or Naga_100713g1 or Naga_100466g3

6. 3-hydroxyacyl-coa dehydrogenase (NanoG0810), EC 1.1.1.35
   NAD+ + (S)-3-Hydroxybutanoyl-CoA ⇌ H+ + Reduced nicotinamide adenine dinucleotide + Acetoacetyl coenzyme A  (mitochondrion)
   Genes: Naga_100268g10 or Naga_100078g17 or Naga_100116g18 or Naga_100713g1 or Naga_100466g3

7. acetyl-coa c-acetyltransferase (NanoG0811), EC 2.3.1.9
   2 Acetyl coenzyme A ⇌ CoA + Acetoacetyl coenzyme A  (mitochondrion)
   Genes: Naga_100042g8 or Naga_100746g2

8. long-chain-fatty-acid-[acyl-carrier-protein] ligase (14:0) (NanoG0812), EC 6.2.1.20
   Adenosine 5-triphosphate + Acyl-carrier protein + Tetradecanoate → Diphosphate + Adenosine 5-monophosphate + Myristoyl-[acyl-carrier protein]  (chloroplast)

9. unspecific monooxygenase (NanoG0814), EC 1.14.14.1
   Oxygen + n-acetyl-5-methoxy-tryptamine + Reduced flavoprotein → H2O + N-Acetylserotonin + Oxidized flavoprotein + Formaldehyde  (chloroplast)
   Genes: Naga_100403g3 or Naga_100003g163

10. acyl-CoA oxidase (NanoG0815), EC 1.3.3.6
   Oxygen + OPC8-CoA → Hydrogen peroxide + OPC8-trans-2-enoyl-CoA  (mitochondrion)
   Genes: Naga_100026g60 or Naga_100077g15

11. acyl-CoA oxidase (NanoG0816), EC 1.3.3.6
   Oxygen + OPC6-CoA → Hydrogen peroxide + OPC6-trans-2-enoyl-CoA  (mitochondrion)
   Genes: Naga_100026g60 or Naga_100077g15

12. acyl-CoA oxidase (NanoG0817), EC 1.3.3.6
   Oxygen + OPC4-CoA → Hydrogen peroxide + OPC4-trans-2-enoyl-CoA  (mitochondrion)
   Genes: Naga_100026g60 or Naga_100077g15

13. unspecific monooxygenase (NanoG0818), EC 1.14.14.1
   Oxygen + Reduced flavoprotein + 1,5-anhydro-D-mannitol → H2O + D-Mannose + Oxidized flavoprotein  (chloroplast)
   Genes: Naga_100403g3 or Naga_100003g163

14. acetyl-coa c-acetyltransferase (NanoG1175), EC 2.3.1.9
   CoA + 2-Methylacetoacetyl-CoA ⇌ Acetyl coenzyme A + Propionyl-CoA  (cytoplasm)
   Genes: Naga_100042g8 or Naga_100746g2

15. acetyl-coa c-acetyltransferase (NanoG1176), EC 2.3.1.9
   CoA + 2-Methylacetoacetyl-CoA ⇌ Acetyl coenzyme A + Propionyl-CoA  (mitochondrion)
   Genes: Naga_100042g8 or Naga_100746g2